Oscillatoria-nigro-viridis (paromita98/RECONSTRUCTION-OF-GENOME-SCALE-METABOLIC-MODEL): UTP and CTP dephosphorylation I
Organism: an organism or community that the file does not name
18 reactions and 11 genes.

1. ATP phosphohydrolase (protein-secreting), EC 7.1.2.2, 3.6.3.14
   H2O + ATP -> Phosphate + H+ + ADP  (cytosol)
   Genes: (NC_019729_1_1818653_1817271 and NC_019729_1_2133507_2134922) or NC_019729_1_2067097_2065625 or NC_019729_1_3530914_3530168 or NC_019729_1_3712547_3711777 or NC_019729_1_4109895_4111391 or NC_019729_1_4946256_4947989 or NC_019729_1_5231534_5232694 or NC_019729_1_5794789_5793719

2. Adenosine 5'-monophosphate phosphohydrolase, EC 3.1.3.5
   H2O + AMP -> Phosphate + Adenosine  (cytosol)
   Genes: NC_019729_1_4046329_4045526

3. Cytidine-5'-monophosphate phosphohydrolase, EC 3.1.3.5
   H2O + CMP -> Phosphate + Cytidine  (cytosol)
   Genes: NC_019729_1_4046329_4045526

4. UTP:ammonia ligase(ADP-forming), EC 6.3.4.2
   NH3 + ATP + UTP -> Phosphate + 2 H+ + ADP + CTP  (cytosol)
   Genes: NC_019729_1_1265585_1267168

5. UTP:L-glutamine amido-ligase (ADP-forming), EC 6.3.4.2
   H2O + ATP + L-Glutamine + UTP -> Phosphate + 2 H+ + ADP + L-Glutamate + CTP  (cytosol)
   Genes: NC_019729_1_1265585_1267168

6. Uridine 5'-monophosphate phosphohydrolase, EC 3.1.3.5
   H2O + UMP -> Phosphate + Uridine  (cytosol)
   Genes: NC_019729_1_4046329_4045526

7. Inosine 5'-monophosphate phosphohydrolase, EC 3.1.3.5
   H2O + IMP -> Phosphate + Inosine  (cytosol)
   Genes: NC_019729_1_4046329_4045526

8. Guanosine 5'-monophosphate phosphohydrolase, EC 3.1.3.5
   H2O + GMP -> Phosphate + Guanosine  (cytosol)
   Genes: NC_019729_1_4046329_4045526

9. Thymidylate 5'-phosphohydrolase, EC 3.1.3.5
   H2O + dTMP -> Phosphate + Thymidine  (cytosol)
   Genes: NC_019729_1_4046329_4045526

10. 2'-Deoxycytidine 5'-monophosphate phosphohydrolase, EC 3.1.3.5
   H2O + dCMP -> Phosphate + Deoxycytidine  (cytosol)
   Genes: NC_019729_1_4046329_4045526

11. 2'-Deoxyguanosine 5'-monophosphate phosphohydrolase, EC 3.1.3.5
   H2O + dGMP -> Phosphate + Deoxyguanosine  (cytosol)
   Genes: NC_019729_1_4046329_4045526

12. 2'-Deoxyadenosine 5'-monophosphate phosphohydrolase, EC 3.1.3.5
   H2O + dAMP -> Phosphate + Deoxyadenosine  (cytosol)
   Genes: NC_019729_1_4046329_4045526

13. 2'-Deoxyuridine 5'-monophosphate phosphohydrolase, EC 3.1.3.5
   H2O + dUMP -> Phosphate + Deoxyuridine  (cytosol)
   Genes: NC_019729_1_4046329_4045526

14. Nicotinamide ribonucleotide phosphohydrolase, EC 3.1.3.5
   H2O + Nicotinamide ribonucleotide -> Phosphate + N-Ribosylnicotinamide  (cytosol)
   Genes: NC_019729_1_4046329_4045526

15. Xanthosine 5'-phosphate phosphohydrolase, EC 3.1.3.5
   H2O + XMP -> Phosphate + Xanthosine  (cytosol)
   Genes: NC_019729_1_4046329_4045526

16. Nicotinate D-ribonucleotide phosphohydrolase, EC 3.1.3.5
   H2O + Nicotinate ribonucleotide -> Phosphate + Nicotinate D-ribonucleoside  (cytosol)
   Genes: NC_019729_1_4046329_4045526

17. 5'-ribonucleotide phosphohydrolase, EC 3.1.3.5
   H2O + 5'-Ribonucleotide -> Phosphate + H+ + Ribonucleoside  (cytosol)
   Genes: NC_019729_1_4046329_4045526

18. 5'-nucleotidase (dIMP), EC 3.1.3.5
   H2O + dIMP -> Phosphate + Deoxyinosine  (cytosol)
   Genes: NC_019729_1_4046329_4045526

Genes: NC_019729_1_1818653_1817271, NC_019729_1_2133507_2134922, NC_019729_1_2067097_2065625, NC_019729_1_3530914_3530168, NC_019729_1_3712547_3711777, NC_019729_1_4109895_4111391, NC_019729_1_4946256_4947989, NC_019729_1_5231534_5232694, NC_019729_1_5794789_5793719, NC_019729_1_4046329_4045526, NC_019729_1_1265585_1267168